AGORA2 Escherichia coli 2762100: Nucleotide salvage pathway
Organism: Escherichia coli 2762100
4 reactions and 6 genes.

- Adenine + 5-Phospho-alpha-D-ribose 1-diphosphate → AMP + Diphosphate in the cytosol. Adenine Phosphoribosyltransferase (EC 2.4.2.7, 2.4.2.8), encoded by EC2762100_RS21930 or WP_000127356.1.
- Guanine + 5-Phospho-alpha-D-ribose 1-diphosphate → GMP + Diphosphate in the cytosol. Guanine Phosphoribosyltransferase (EC 2.4.2.22, 2.4.2.7, 2.4.2.8), encoded by EC2762100_RS23435 or EC2762100_RS22885.
- Hypoxanthine + 5-Phospho-alpha-D-ribose 1-diphosphate → IMP + Diphosphate in the cytosol. Hypoxanthine Phosphoribosyltransferase (Hypoxanthine) (EC 2.4.2.8), encoded by EC2762100_RS23435.
- 5-Phospho-alpha-D-ribose 1-diphosphate + uracil → Diphosphate + UMP in the cytosol. uracil phosphoribosyltransferase (EC 2.4.2.9), encoded by (WP_001295473.1 or EC2762100_RS11090) and unknown gene.

Genes: EC2762100_RS21930, WP_000127356.1, EC2762100_RS23435, EC2762100_RS22885, WP_001295473.1, EC2762100_RS11090